One subsystem of AGORA2 Bacillus cereus NC7401, a genome-scale metabolic model of Bacillus cereus NC7401, version 2.01: 13 reactions and 38 genes.

1. Phosphoacetylglucosamine Mutase, EC 5.4.2.3
   N-acetyl-D-glucosamine 6-phosphate(2-) <-> N-Acetyl-D-glucosamine 1-phosphate  (cytosol)
   Genes: BCN_RS20200 or WP_001046083.1

2. UDP-N-Acetylglucosamine Diphosphorylase, EC 2.7.7.23
   N-Acetyl-D-glucosamine 1-phosphate + H+ + UTP -> Diphosphate + UDP-N-acetyl-alpha-D-glucosamine(2-)  (cytosol)
   Genes: 334406.4.44_5_4.peg

3. UDP-N-acetylglucosamine 2-epimerase, EC 5.1.3.14
   UDP-N-acetyl-alpha-D-glucosamine(2-) <-> UDP-N-acetyl-D-mannosamine  (cytosol)
   Genes: BCN_RS26150 or WP_000734425.1 or BCN_RS25775 or WP_000140134.1

4. beta-1,4-N-acetylmannosaminyltransferase, EC 2.4.1.187
   UDP-N-acetyl-D-mannosamine + Undecaprenyl diphospho N-acetyl-glucosamine <-> N-Acetyl-beta-D-mannosaminyl-1,4-N-acetyl-D- glucosaminyldiphosphoundecaprenol + H+ + UDP  (cytosol)
   Genes: BCN_RS13880 or BCN_RS26910

5. UDP-N-acetyl-D-mannosamine oxidoreductase, EC 1.1.1.336
   H2O + 2 NAD+ + UDP-N-acetyl-D-mannosamine -> 3 H+ + 2 NADH + UDP-N-acetyl-D-mannosaminouronate  (cytosol)
   Genes: WP_001103211.1

6. UDP-N-acetyl-D-glucosamine 2-epimerase (Hydrolysis), EC 3.2.1.183, 5.1.3.14, 5.1.3.7
   H2O + UDP-N-acetyl-alpha-D-glucosamine(2-) <-> N-acetyl-D-mannosamine + H+ + UDP  (cytosol)
   Genes: WP_000140134.1 or BCN_RS26150 or WP_000734425.1 or BCN_RS25775

7. UDP-N-Acetylglucosamine 4-Epimerase, EC 5.1.3.7
   UDP-N-acetyl-alpha-D-glucosamine(2-) <-> UDP-N-acetyl-D-galactosamine(2-)  (cytosol)
   Genes: BCN_RS26125 or BCN_RS26170 or BCN_RS01645 or BCN_RS26110 or WP_000996530.1 or WP_000486161.1 or WP_000697854.1 or BCN_RS27080 or WP_000996524.1 or BCN_RS16195 or WP_000471738.1 or BCN_RS06200 or BCN_RS27055 or WP_000517672.1

8. UDP-N-acetylglucosamine 1-carboxyvinyltransferase (EC 2.5.1.7)
   Phosphoenolpyruvate + UDP-N-acetyl-alpha-D-glucosamine(2-) <-> phosphate + UDP-N-acetyl-3-O-(1-carboxyvinyl)-D-glucosamine  (cytosol)
   Genes: WP_000413260.1 or BCN_RS26490 or WP_000411260.1 or BCN_RS26255

9. N-Acetylglucosamine-6-Phosphate Deacetylase, EC 3.5.1.25
   N-acetyl-D-glucosamine 6-phosphate(2-) + H2O -> Acetate + D-Glucosamine 6-phosphate  (cytosol)
   Genes: BCN_RS09945 or WP_000021539.1 or WP_001993693.1 or BCN_RS20010

10. Glucosamine-6-Phosphate Deaminase, EC 3.5.99.6
   D-Glucosamine 6-phosphate + H2O -> D-Fructose 6-phosphate + Ammonium  (cytosol)
   Genes: WP_001024206.1 or BCN_RS20005

11. Glutamine-Fructose-6-Phosphate Transaminase, EC 2.6.1.16
   D-Fructose 6-phosphate + L-glutamine -> D-Glucosamine 6-phosphate + L-glutamate  (cytosol)
   Genes: 334406.4.151.peg

12. CDPglucose 4,6-hydro-lyase, EC 4.2.1.45
   CDPglucose -> CDP-4-dehydro-6-deoxy-D-glucose + H2O  (cytosol)
   Genes: BCN_RS16185 or (WP_014297937.1 or BCN_RS17580)

13. UDPglucosamine 4-epimerase
   UDP-glucosamine <-> UDP-galactosamine  (cytosol)
   Genes: BCN_RS27055 or WP_000517672.1 or BCN_RS06200 or WP_000471738.1 or WP_000996524.1 or BCN_RS16195 or WP_000697854.1 or BCN_RS27080 or BCN_RS26110 or WP_000996530.1 or WP_000486161.1 or BCN_RS01645 or BCN_RS26170 or BCN_RS26125

Genes: BCN_RS20200, WP_001046083.1, BCN_RS09945, WP_000021539.1, WP_001993693.1, BCN_RS20010, BCN_RS16185, WP_014297937.1, BCN_RS17580, BCN_RS27055, WP_000517672.1, BCN_RS06200, WP_000471738.1, WP_000996524.1, BCN_RS16195, WP_000697854.1, BCN_RS27080, BCN_RS26110, WP_000996530.1, WP_000486161.1, BCN_RS01645, BCN_RS26170, BCN_RS26125, WP_001024206.1, BCN_RS20005, 334406.4.151.peg, BCN_RS13880, BCN_RS26910, WP_001103211.1, BCN_RS26150, WP_000734425.1, BCN_RS25775, WP_000140134.1, WP_000413260.1, BCN_RS26490, WP_000411260.1, BCN_RS26255, 334406.4.44_5_4.peg

Subsystem: Aminosugar metabolism